One subsystem of AGORA2 Helicobacter pylori HP250BFiV, a genome-scale metabolic model of Helicobacter pylori HP250BFiV, version 2.01: 9 reactions and 19 genes.
Reactions are grouped by the subsystem they have in other AGORA2 strains.

reaction | equation | compartment | EC | gene rule | PMID
aldehyde dehydrogenase (aminoacetaldehyde, nad[c]) | Aminoacetaldehyde + Water + Nicotinamide adenine dinucleotide <=> Glycine + 2 proton + Nicotinamide adenine dinucleotide - reduced | cytoplasm | 1.2.1.3 | WP_001950236.1 | -
Acetyl-CoA:carbon-dioxide ligase (ADP-forming) | Acetyl-CoA + Carboxybiotin-carboxyl-carrier protein => Holocarboxylase (biotin covalent bound to Lys residue of apoC) + Malonyl-CoA | cytoplasm | 6.4.1.2 | HMPREF1446_RS08700 and HMPREF1446_RS08015 | -
acetate kinase | Acetate + ATP <=> Acetyl phosphate + ADP | cytoplasm | 2.7.2.1 | WP_025448430.1 or HMPREF1446_RS03115 | -
phosphotransacetylase | Acetyl-CoA + hydrogenphosphate <=> Acetyl phosphate + Coenzyme A | cytoplasm | 2.3.1.8 | HMPREF1446_RS03110 or WP_025448429.1 | -
Acyl-CoA hydrolase | Acyl coenzyme A + Water <=> R total + Coenzyme A + 2 proton | cytoplasm | - | HMPREF1446_RS06310 | -
(R)-Acetoin racemase | (R)-Acetoin <=> (S)-Acetoin | cytoplasm | - | WP_025448451.1 or HMPREF1446_RS06440 | -
(S)-alpha-hydroxyglutarate dehydrogenase | Nicotinamide adenine dinucleotide + (S)-2-Hydroxyglutarate <=> 2-Oxoglutarate + proton + Nicotinamide adenine dinucleotide - reduced | cytoplasm | - | WP_000285060.1 or HMPREF1446_RS07750 | -
alcohol dehydrogenase (glycerol) | D-Glyceraldehyde + proton + Nicotinamide adenine dinucleotide - reduced <=> Glycerol + Nicotinamide adenine dinucleotide | cytoplasm | 1.1.1.1 | WP_025448456.1 or HMPREF1446_RS06575 or HMPREF1446_RS06385 | -
Pyruvate-flavodoxin oxidoreductase (EC 1.2.7.-) | Acetyl-CoA + Carbon dioxide + Reduced ferredoxin <=> Coenzyme A + Oxidized ferredoxin + proton + Pyruvate | cytoplasm | 1.2.7.1 | HMPREF1446_RS09330 or HMPREF1446_RS09345 or HMPREF1446_RS09340 or HMPREF1446_RS09335 | -

Genes: WP_001950236.1, HMPREF1446_RS08700, HMPREF1446_RS08015, WP_025448430.1, HMPREF1446_RS03115, HMPREF1446_RS06310, WP_025448451.1, HMPREF1446_RS06440, WP_000285060.1, HMPREF1446_RS07750, WP_025448456.1, HMPREF1446_RS06575, HMPREF1446_RS06385, HMPREF1446_RS09330, HMPREF1446_RS09345, HMPREF1446_RS09340, HMPREF1446_RS09335, HMPREF1446_RS03110, WP_025448429.1

Subsystem: Pyruvate metabolism